Amino acids and related molecules in an organism or community that the file does not name
Subsystem of SRR9220662.asm1 (Gibbons-Lab/2021_microbiome_course_data), a genome-scale metabolic model of an organism or community that the file does not name. It holds 16 reactions and 16 genes.
The model file names no subsystems; reactions are grouped by the subsystem or pathway that their identifiers have in BiGG, VMH, KEGG or MetaCyc, so a group may be only a fragment of its pathway.

reaction | equation | compartment | EC | gene rule | PMID
APATi: Tetrahydrodipicolinate acetyltransferase | Acetyl-CoA + H2O + 2,3,4,5-Tetrahydrodipicolinate ⇌ N Acetyl L 2 amino 6 oxopimelate + CoA | cytosol | 2.3.1.-, 2.3.1.89 | k141_64_172 | -
APTA1i: Acetyl L L diaminopimelate aminotransferase | N Acetyl L 2 amino 6 oxopimelate + L-Glutamate → N6 Acetyl LL 2 6 diaminopimelate + 2-Oxoglutarate | cytosol | - | k141_95_20 | -
ADPDA: N6 acetyl LL 2 6 diaminoheptanedioate amidohydrolase | N6 Acetyl LL 2 6 diaminopimelate + H2O ⇌ LL-2,6-Diaminoheptanedioate + Acetate | cytosol | - | k141_43_75 | -
HSTPTr: Histidinol phosphate transaminase | L-Glutamate + 3-(Imidazol-4-yl)-2-oxopropyl phosphate ⇌ 2-Oxoglutarate + L-Histidinol phosphate | cytosol | 2.6.1.9 | k141_107_20 | -
ORNTA_1: Ornithine transaminase | 2-Oxoglutarate + L Ornithine → L-Glutamate 5-semialdehyde + L-Glutamate | cytosol | 2.6.1.13 | k141_178_62 | -
GGTAe2: Gamma glutamyltransferase | Reduced glutathione + H2O ⇌ Cys Gly + L-Glutamate | extracellular space | 3.4.19.13 | k141_59_107 | -
IG3PS_1: Imidazole glycerol 3 phosphate synthase | L-Glutamine + 5-[(5-phospho-1-deoxyribulos-1-ylamino)methylideneamino]-1-(5-phosphoribosyl)imidazole-4-carboxamide → 5-Amino-1-(5-Phospho-D-ribosyl)imidazole-4-carboxamide + D-erythro-1-(Imidazol-4-yl)glycerol 3-phosphate + L-Glutamate + H+ | cytosol | 2.4.2.-, 4.1.3.- | k141_107_24 or (k141_107_22 and k141_107_24) | -
IGPDH_1: Imidazoleglycerol phosphate dehydratase | D-erythro-1-(Imidazol-4-yl)glycerol 3-phosphate → H2O + 3-(Imidazol-4-yl)-2-oxopropyl phosphate | cytosol | 4.2.1.19 | k141_107_21 | -
METSR_S1: L methionine S oxide reductase  trdrd | L Methionine S oxide + Reduced thioredoxin → H2O + L-Methionine + Oxidized thioredoxin | cytosol | 1.8.4.13, 1.8.4.14 | k141_30_16 | -
METSR_R2: L methionine R oxide  H2O2 | Hydrogen peroxide + L-Methionine → H2O + L methionine R oxide | cytosol | - | k141_197_166 | -
METSR_R1: L methionine R oxide reductase  trdrd | L methionine R oxide + Reduced thioredoxin → H2O + L-Methionine + Oxidized thioredoxin | cytosol | - | k141_197_166 | -
OCBT_1: Ornithine carbamoyltransferase | Carbamoyl phosphate + L Ornithine ⇌ L-Citrulline + H+ + Phosphate | cytosol | 2.1.3.3 | k141_30_38 or k141_30_46 | -
PRAMPC_1: Phosphoribosyl AMP cyclohydrolase | H2O + 1-(5-Phosphoribosyl)-AMP → 1-(5-Phosphoribosyl)-5-[(5-phosphoribosylamino)methylideneamino]imidazole-4-carboxamide | cytosol | 3.5.4.19 | k141_107_25 | -
SHSL3: O succinylhomoserine lyase  methanethiol | Methanethiol + O-Succinyl-L-homoserine → H+ + L-Methionine + Succinate | cytosol | 4.2.99.9 | k141_125_108 | -
TRPAS1: Tryptophanase  L cysteine | L-Cysteine + H2O → Hydrogen sulfide + Ammonium + Pyruvate | cytosol | 4.4.1.1, 4.4.1.28, 4.4.1.8 | k141_125_108 | -
UNK5: 2 keto 4 methylthiobutyrate transamination | 2-keto-4-methylthiobutyrate + L-Aspartate → L-Methionine + Oxaloacetate | cytosol | - | k141_171_54 | -

Genes: k141_43_75, k141_64_172, k141_95_20, k141_59_107, k141_107_20, k141_107_24, k141_107_22, k141_107_21, k141_197_166, k141_30_16, k141_30_38, k141_30_46, k141_178_62, k141_107_25, k141_125_108, k141_171_54